AGORA2 Enterococcus faecium 1231502: Xenobiotics metabolism
Organism: Enterococcus faecium 1231502
36 reactions and 39 genes.

1. alcophosphamide:NAD+ oxidoreductase (APOR)
   Aldophosphamide + H+ + NADH <=> Alcophosphamide + NAD+  (cytosol)
   Genes: EFQG_RS09715 or WP_002305509.1 or EFQG_RS13665 or E6A31_RS00955 or WP_002287572.1 or EFQG_RS14270 or E6A31_RS02965 or E6A31_RS13330

2. 2-carboxybenzaldehyde dehydrogenase (CBZALDDH)
   H2O + NAD+ + o-Formylbenzoic acid <=> 2 H+ + NADH + Phthalate  (cytosol)
   Genes: EFQG_RS12710 or WP_002305431.1

3. 2-chloro-2,5-dihydro-5-oxofuran-2-acetate lyase (CDHOFAL)
   H+ + 2,3,5-Trichloro-cis,cis-muconate <=> Hydrochloric Acid + 2,5-Dichloro-carboxymethylenebut-2-en-4-olide  (cytosol)
   Genes: WP_002305772.1 or E6A31_RS06445

4. 3-Chloro-cis,cis-muconate cycloisomerisation (CLMCI)
   3-Chloro-cis,cis-muconate + H+ <=> Hydrochloric Acid + 4-Carboxymethylenebut-2-en-4-olide  (cytosol)
   Genes: WP_002305772.1 or E6A31_RS06445

5. 2,5-Dichloro-cis,cis-muconate synthase (DCMS)
   Hydrochloric Acid + trans-2-Chlorodienelactone <=> 2,5-Dichloro-cis,cis-muconate + H+  (cytosol)
   Genes: E6A31_RS06445 or WP_002305772.1

6. Dichloromethane chloride-lyase (chloride-hydrolysing) (DCMTHCL)
   Dichloromethane + H2O <=> 2 Hydrochloric Acid + formaldehyde  (cytosol)
   Genes: E6A31_RS11670 or EFQG_RS13005

7. formaldehyde:NAD+ oxidoreductase (mycothiol-formylating) (FALDOR)
   formaldehyde + Mycothiol + NAD+ <=> H+ + NADH + S-Formylmycothiol  (cytosol)
   Genes: EFQG_RS12710 or WP_002305431.1

8. cis-3-Chloro-2-propene-1-ol:NAD+ oxidoreductase (CLPOR)
   cis-3-Chloro-2-propene-1-ol + NAD+ <=> cis-3-Chloroallyl aldehyde + H+ + NADH  (cytosol)
   Genes: EFQG_RS13665 or E6A31_RS00955 or WP_002305509.1 or WP_002287572.1 or EFQG_RS09715 or E6A31_RS02965 or EFQG_RS14270 or E6A31_RS13330

9. Cyromazine hydrolase (CMZNH)
   Cyclopropylmelamine + H2O + H+ <=> N-Cyclopropylammeline + Ammonium  (cytosol)
   Genes: EFQG_RS07620

10. N-Cyclopropylammeline Hydrolase (CPAMLNH)
   N-Cyclopropylammeline + H2O + H+ <=> N-Cyclopropylammelide + Ammonium  (cytosol)
   Genes: EFQG_RS07620

11. N-Cyclopropylammelide Hydrolase (CPALDH)
   N-Cyclopropylammelide + H2O + H+ <=> Cyanuric acid + Cyclopropylamine  (cytosol)
   Genes: EFQG_RS07620

12. 2,3-Dihydroxybenzoate carboxy-lyase (DHBCL)
   2,3-Dihydroxybenzoate <=> Catechol + CO2  (cytosol)
   Genes: budA

13. 5,6-dihydro-5-fluorouracil amidohydrolase (DHFUAH)
   5,6-Dihydro-5-fluorouracil + H2O <=> alpha-Fluoro-beta-ureidopropionic acid + H+  (cytosol)
   Genes: EFQG_RS16975

14. 5-deoxy-5-fluorocytidine aminohydrolase (DOFCAH)
   5-Deoxy-5-fluorocytidine + H2O + H+ <=> 5-Deoxy-5-fluorouridine + Ammonium  (cytosol)
   Genes: EFQG_RS11110

15. N-Formimino-L-aspartate hydroxylase (FASPH)
   N-Formimino-L-aspartate <=> H2O + Imidazolone acetate  (cytosol)
   Genes: EFQG_RS06780

16. 5-fluoromuconolactone lyase (decyclizing) (FMLL)
   2-Fluoro-cis,cis-muconate + H+ <=> 5-Fluoromuconolactone  (cytosol)
   Genes: E6A31_RS06445 or WP_002305772.1

17. 5-fluorouridine monophosphate:diphosphate phospho-alpha-D-ribosyl-transferase (FUMNPRT)
   5-Fluorouracil + H+ + 5-Phospho-alpha-D-ribose 1-diphosphate <=> 5-Fluorouridine monophosphate + Diphosphate  (cytosol)
   Genes: E6A31_RS14685 or WP_002288013.1 or EFQG_RS07790

18. SN38 glucuronide glucuronosohydrolase (GRNDGH)
   H2O + SN38 glucuronide <=> D-glucuronate + SN-38  (cytosol)
   Genes: EFQG_RS19750

19. 2-Hydroxy-cyclohexan-1-one amidohydrolase (HCHAH)
   epsilon-Caprolactam + H2O <=> 6-Aminohexanoate  (cytosol)
   Genes: EFQG_RS06780

20. Trichloroethanol:NAD+ Oxidoreductase (HMR_7038), EC 1.1.1.1
   Chloral Hydrate + H+ + NADH => Trichloroethanol + H2O + NAD+  (cytosol)
   Genes: E6A31_RS13330 or EFQG_RS14270 or E6A31_RS02965 or E6A31_RS00955 or EFQG_RS13665 or WP_002305509.1 or WP_002287572.1 or EFQG_RS09715

21. 4-Hydroxymethylsalicylaldehyde: NAD+ Oxidoreductase (HMSALDOR)
   2-Hydroxy-4-hydroxymethyl-benzaldehyde + H2O + NAD+ <=> 4-Hydroxymethylsalicylate + 2 H+ + NADH  (cytosol)
   Genes: WP_002305431.1 or EFQG_RS12710

22. 1-Hydroxy-2-naphthaldehyde: NAD+ Oxidoreductase (HNALDOR)
   1-Hydroxy-2-naphthaldehyde + H2O + NAD+ <=> 1-Hydroxy-2-naphthoate + 2 H+ + NADH  (cytosol)
   Genes: WP_002305431.1 or EFQG_RS12710

23. 4-hydroxy-5-phenyltetrahydro-1,3-oxazin-2-one:NAD+ oxidoreductase (HPTHOOR)
   4-Hydroxy-5-phenyltetrahydro-1,3-oxazin-2-one + NAD+ <=> 5-Phenyl-1,3-oxazinane-2,4-dione + H+ + NADH  (cytosol)
   Genes: EFQG_RS09715 or E6A31_RS00955 or WP_002305509.1 or EFQG_RS13665 or WP_002287572.1 or E6A31_RS13330 or E6A31_RS02965 or EFQG_RS14270

24. ATP:5-methyldeoxycytidine-5-phosphate phosphotransferase (MDOCPPT)
   ATP + Deoxy-5-methylcytidylate <=> 5-Methyldeoxycytidine diphosphate + ADP  (cytosol)
   Genes: pyrH

25. 3-Methylsalicylaldehyde: NAD+ Oxidoreductase (MSALDOR)
   H2O + 2-Hydroxy-3-methylbenzaldehyde + NAD+ <=> 3-Methylsalicylate + 2 H+ + NADH  (cytosol)
   Genes: EFQG_RS12710 or WP_002305431.1

26. 1-Naphthaldehyde: NAD+ Oxidoreductase (NPTHALDOR)
   1-Naphthaldehyde + H2O + NAD+ <=> alpha-Naphthoic acid + 2 H+ + NADH  (cytosol)
   Genes: WP_002305431.1 or EFQG_RS12710

27. 2-Naphthaldehyde: NAD+ Oxidoreductase (NPTHLTOR)
   2-Naphthaldehyde + H2O + NAD+ <=> beta-Naphthoic acid + 2 H+ + NADH  (cytosol)
   Genes: EFQG_RS12710 or WP_002305431.1

28. Penicillin hydrolase (PCNH)
   H2O + Penicillin <=> H+ + Penicilloic acid  (cytosol)
   Genes: EFQG_RS16975

29. Penicillin G Hydrolase (PNCLNH)
   H2O + Penicillin G => Benzylpenicilloic acid + H+  (cytosol)
   Genes: EFQG_RS16975

30. Paraoxon Hydrolase (POXNH)
   H2O + Paraoxon <=> 4-nitrophenolate + Diethylphosphoric acid + H+  (cytosol)
   Genes: EFQG_RS0106145 or WP_002288430.1 or EFQG_RS17945

31. Parathion Hydrolase (PTHNH)
   H2O + Parathion <=> 4-nitrophenolate + Diethylthiophosphoric acid + H+  (cytosol)
   Genes: EFQG_RS17945 or WP_002288430.1 or EFQG_RS0106145

32. 2-phenyl-1,3-propanediol monocarbamate:NAD+ oxidoreductase (PPDMCOR)
   2-Phenyl-1,3-propanediol monocarbamate + NAD+ <=> 3-Carbamoyl-2-phenylpropionaldehyde + H+ + NADH  (cytosol)
   Genes: E6A31_RS13330 or EFQG_RS14270 or E6A31_RS02965 or EFQG_RS09715 or WP_002287572.1 or EFQG_RS13665 or E6A31_RS00955 or WP_002305509.1

33. ATP:streptomycin 6-phosphotransferase (SMCNPT)
   ATP + Streptomycin <=> ADP + Streptomycin 6-phosphate  (cytosol)
   Genes: EFQG_RS09825 or EFQG_RS10655 or EFQG_RS12045 or E6A31_RS01965 or WP_002322895.1

34. trans-3-Chloro-2-propene-1-ol:NAD+ oxidoreductase (TCLPOR)
   NAD+ + trans-3-Chloro-2-propene-1-ol <=> H+ + NADH + trans-3-Chloroallyl aldehyde  (cytosol)
   Genes: E6A31_RS13330 or E6A31_RS02965 or EFQG_RS14270 or WP_002287572.1 or WP_002305509.1 or EFQG_RS13665 or E6A31_RS00955 or EFQG_RS09715

35. 6-thioinosine 5-monophosphate:NAD+ oxidoreductase (TIMNPOR)
   6-Thioinosine 5-monophosphate + H2O + NAD+ <=> 6-Thioxanthine 5-monophosphate + H+ + NADH  (cytosol)
   Genes: guaB

36. ATP:viomycin O-phosphotransferase (VMCNPT)
   ATP + Viomycin <=> ADP + H+ + O-Phosphoviomycin  (cytosol)
   Genes: E6A31_RS07250 or E6A31_RS02605 or E6A31_RS07520 or E6A31_RS04595 or EFQG_RS16040 or E6A31_RS11590